One subsystem of KBase model GCF_000009765.2, a genome-scale metabolic model of Streptomyces avermitilis MA-4680 = NBRC 14893: 5 reactions and 9 genes.
The model file names no subsystems; reactions are grouped by the subsystem or pathway that their identifiers have in BiGG, VMH, KEGG or MetaCyc, so a group may be only a fragment of its pathway.

- 3 NADH + 5 H+ + Nitrite => 2 H2O + 3 NAD + NH3 in the cytosol. ammonium-hydroxide:NADP+ oxidoreductase (EC 1.6.6.-, 1.7.1.15, 1.7.1.4), encoded by SAVERM_RS12180 and nirB and nirD.
- H+ + H2CO3 <=> H2O + CO2 in the cytosol. carbonate hydro-lyase (carbon-dioxide-forming) (EC 4.2.1.1), encoded by SAVERM_RS23760 and SAVERM_RS29185 and SAVERM_RS11590 and SAVERM_RS31485.
- NADH + 2 O2 + 2 NO <=> NAD + H+ + 2 Nitrate in the cytosol. nitric oxide, NAD(P)H2:oxygen oxidoreductase (EC 1.14.12.17), encoded by SAVERM_RS30685 and SAVERM_RS22110.
- NADPH + 2 O2 + 2 NO <=> NADP + H+ + 2 Nitrate in the cytosol. nitric oxide, NADPH2:oxygen oxidoreductase (EC 1.14.12.17), encoded by SAVERM_RS30685 and SAVERM_RS22110.
- 3 NADPH + 5 H+ + Nitrite => 2 H2O + 3 NADP + NH3 in the cytosol. Nitrite reductase (NAD(P)H) (EC 1.7.1.4), encoded by nirB or nirD.

Subsystem: Nitrogen metabolism